One subsystem of The Consensus Genome-Scale Metabolic Model of Yeast (SandraCastilloPriego/CarveFungi), a genome-scale metabolic model of Saccharomyces cerevisiae S288C: 21 reactions and 14 genes.

- D-erythrose 4-phosphate + H2O + phosphoenolpyruvate → 7-phospho-2-dehydro-3-deoxy-D-arabino-heptonic acid + phosphate in the mitochondrion. 2-deoxy-D-arabino-heptulosonate 7-phosphate synthetase (EC 2.5.1.54), encoded by ARO3 or ARO4. KEGG R01826; MetaNetX MNXR97218.
- D-erythrose 4-phosphate + H2O + phosphoenolpyruvate → 7-phospho-2-dehydro-3-deoxy-D-arabino-heptonic acid + phosphate in the cytoplasm. 3-deoxy-D-arabino-heptulosonate 7-phosphate synthetase (EC 2.5.1.54), encoded by ARO4 or ARO3. PMID 2880280. KEGG R01826; MetaNetX MNXR97218.
- 7-phospho-2-dehydro-3-deoxy-D-arabino-heptonic acid → 3-dehydroquinate + phosphate in the cytoplasm. 3-dehydroquinate synthase (EC 1.1.1.25, 2.5.1.19, 2.7.1.71, 4.2.1.10, 4.2.3.4), encoded by ARO1. PMID 6355828. KEGG R03083; MetaNetX MNXR97447.
- 3-dehydroquinate → 3-dehydroshikimate + H2O in the cytoplasm. 3-dehydroquinate dehydratase (EC 1.1.1.25, 2.5.1.19, 2.7.1.71, 4.2.1.10, 4.2.3.4), encoded by ARO1. KEGG R03084; MetaNetX MNXR97449.
- 3-dehydroshikimate + H+ + NADPH → NADP(+) + shikimate in the cytoplasm. shikimate dehydrogenase (EC 1.1.1.25, 2.5.1.19, 2.7.1.71, 4.2.1.10, 4.2.3.4), encoded by ARO1. PMID 6355828. KEGG R02413; MetaNetX MNXR104378.
- NADP(+) + prephenate → 3-(4-hydroxyphenyl)pyruvate + CO2 + NADPH in the cytoplasm. prephenate dehydrogenase (NADP) (EC 1.3.1.13), encoded by TYR1. PMID 2697638. KEGG R01730; MetaNetX MNXR103122.
- 3-(4-hydroxyphenyl)pyruvate + L-alanine ⇌ L-tyrosine + pyruvate in the cytoplasm. tyrosine transaminase (EC 2.6.1.57, 2.6.1.7), encoded by ARO9. PMID 9491082, 9491083. KEGG R00734; MetaNetX MNXR105000.
- L-phenylalanine + pyruvate ⇌ keto-phenylpyruvate + L-alanine in the cytoplasm. phenylalanine transaminase (EC 2.6.1.58, 2.6.1.7), encoded by ARO9. PMID 9491082, 9491083. KEGG R00692; MetaNetX MNXR125716. MetaNetX ID curated (PR #220) | KEGG ID curated (PR #220)
- 2-oxoglutarate + L-phenylalanine ⇌ keto-phenylpyruvate + L-glutamate in the cytoplasm. phenylalanine transaminase (EC 2.6.1.39, 2.6.1.57), encoded by ARO8. PMID 9491082, 9491083. KEGG R00694; MetaNetX MNXR126234. MetaNetX ID curated (PR #220)
- keto-phenylpyruvate + L-tryptophan → indole-3-pyruvate + L-phenylalanine in the cytoplasm. tryptophan transaminase (EC 2.6.1.57, 2.6.1.7), encoded by ARO9. PMID 9491082, 9491083. KEGG R00684; MetaNetX MNXR104947.
- ATP + shikimate → 3-phosphoshikimic acid + ADP + H+ in the cytoplasm. shikimate kinase (EC 1.1.1.25, 2.5.1.19, 2.7.1.71, 4.2.1.10, 4.2.3.4), encoded by ARO1. PMID 6355828. KEGG R02412; MetaNetX MNXR104379.
- 3-phosphoshikimic acid + phosphoenolpyruvate → 5-O-(1-carboxyvinyl)-3-phosphoshikimic acid + phosphate in the cytoplasm. 3-phosphoshikimate 1-carboxyvinyltransferase (EC 1.1.1.25, 2.5.1.19, 2.7.1.71, 4.2.1.10, 4.2.3.4), encoded by ARO1. PMID 6355828. KEGG R03460; MetaNetX MNXR103226.
- 5-O-(1-carboxyvinyl)-3-phosphoshikimic acid → chorismate + phosphate in the cytoplasm. chorismate synthase (EC 4.2.3.5), encoded by ARO2. PMID 8971708. KEGG R01714; MetaNetX MNXR96709.
- chorismate + L-glutamine → anthranilate + H+ + L-glutamate + pyruvate in the cytoplasm. anthranilate synthase (EC 4.1.3.27), encoded by TRP2 and TRP3. PMID 8001582. KEGG R00986; MetaNetX MNXR95843.
- anthranilate + PRPP → diphosphate + N-(5-phospho-beta-D-ribosyl)anthranilate in the cytoplasm. anthranilate phosphoribosyltransferase (EC 2.4.2.18), encoded by TRP4. KEGG R01073; MetaNetX MNXR95842.
- N-(5-phospho-beta-D-ribosyl)anthranilate → 1-(2-carboxyphenylamino)-1-deoxy-D-ribulose 5-phosphate in the cytoplasm. phosphoribosylanthranilate isomerase (EC 5.3.1.24), encoded by TRP1. PMID 348687. KEGG R03509; MetaNetX MNXR103156.
- 1-(2-carboxyphenylamino)-1-deoxy-D-ribulose 5-phosphate + H+ → 1-C-(indol-3-yl)glycerol 3-phosphate + CO2 + H2O in the cytoplasm. indole-3-glycerol-phosphate synthase (EC 4.1.1.48, 4.1.3.27), encoded by TRP3. PMID 6323449. KEGG R03508; MetaNetX MNXR100814.
- 1-C-(indol-3-yl)glycerol 3-phosphate + L-serine → glyceraldehyde 3-phosphate + H2O + L-tryptophan in the cytoplasm. tryptophan synthase (indoleglycerol phosphate) (EC 4.2.1.20), encoded by TRP5. PMID 6342605. MetaNetX MNXR132685.
- 2-oxoglutarate + L-tryptophan → indole-3-pyruvate + L-glutamate in the cytoplasm. tryptophan transaminase (EC 2.6.1.39, 2.6.1.57), encoded by ARO8. PMID 9491082, 9491083. KEGG R00684; MetaNetX MNXR104947.
- chorismate → prephenate in the cytoplasm. chorismate mutase (EC 5.4.99.5), encoded by ARO7. PMID 3027508. KEGG R01715; MetaNetX MNXR96708.
- H+ + prephenate → CO2 + H2O + keto-phenylpyruvate in the cytoplasm. prephenate dehydratase (EC 4.2.1.51), encoded by PHA2. PMID 7502583. KEGG R01373; MetaNetX MNXR126086. MetaNetX ID curated (PR #220)

Genes: ARO3, ARO4, ARO1, TRP4, TRP2, TRP3, ARO7, ARO2, ARO8, TRP1, PHA2, TYR1, TRP5, ARO9

Subsystem: Phenylalanine, tyrosine and tryptophan biosynthesis